Path2Models BMID000000142801: Synthesis and degradation of ketone bodies
Organism: Klebsiella pneumoniae KCTC 2242
3 reactions and 7 genes.
The model assigns no subsystems; reactions are grouped by the KEGG pathway of their KEGG reaction, so a group may be only a fragment of its pathway. Arrows are two-way because the pipeline did not curate directions.

1. (R)-3-Hydroxybutanoate:NAD+ oxidoreductase (MNXR943_i), EC 1.1.1.30
   (R)-3-hydroxybutanoate + NAD(+) <=> H(+) + NADH(2-) + acetoacetate  (intracellular)
   Genes: KPN2242_13245
   KEGG R01361

2. succinyl-CoA:acetoacetate CoA-transferase (MNXR3946_i), EC 2.8.3.5
   acetoacetate + succinyl-CoA(5-) <=> acetoacetyl-CoA(4-) + succinate(2-)  (intracellular)
   Genes: KPN2242_13220 or KPN2242_13225
   KEGG R00410

3. Acetyl-CoA:acetyl-CoA C-acetyltransferase (MNXR341_i), EC 2.3.1.16, 2.3.1.9
   CoA + acetoacetyl-CoA(4-) <=> 2 acetyl-CoA(4-)  (intracellular)
   Genes: KPN2242_11375 or KPN2242_13230 or KPN2242_16290 or KPN2242_19295
   KEGG R00238